# Monobactam biosynthesis - Blattabacterium sp. (Mastotermes darwiniensis)
KEGG pathway bmm00261
Organism: Blattabacterium sp. (Mastotermes darwiniensis) (Prokaryotes > Bacteria > Bacteroidota > Blattabacterium)
The steps and any description are KEGG's general ones. This genome's genes are matched to them by orthology.
Class: Metabolism > Biosynthesis of other secondary metabolites

Monobactams are beta-lactam antibiotics containing a monocyclic beta-lactam nucleus, which is structurally different from penicillin and cephalosporin core structures with another fused ring. This diagram shows biosynthesis of nocardicin A, a naturally occurring monobactam, via the pentapeptide formed by condensation of L-4-hydroxyphenylglycine (L-pHPG), L-arginine and L-serine. Other naturally occurring monobactams are also shown but the biosynthetic pathway is not yet fully characterized. Sulfazecin and other 3-aminomonobactamic acid derivatives are derived from serine or threonine, and tabtoxinine-beta-lactam is a phytotoxin. Aztreonam, a synthetic monobactam originally isolated as SQ 26,180 from Chromobacterium violaceum, is the first clinically used monobactam.

## Reactions
L-Aspartate => 4-Phospho-L-aspartate. ATP + L-Aspartate <=> ADP + 4-Phospho-L-aspartate (R00480, EC 2.7.2.4). Catalysed by bifunctional aspartokinase / homoserine dehydrogenase 1: thrA (MADAR_223).
Sulfate => Adenylyl sulfate. ATP + Sulfate <=> Diphosphate + Adenylyl sulfate (R00529, EC 2.7.7.4). Catalysed by sulfate adenylyltransferase subunit 1: cysN (MADAR_340); sulfate adenylyltransferase subunit 2: cysD (MADAR_341).
Pyruvate + L-Aspartate 4-semialdehyde => (2S,4S)-4-Hydroxy-2,3,4,5-tetrahydrodipicolinate. L-Aspartate 4-semialdehyde + Pyruvate <=> (2S,4S)-4-Hydroxy-2,3,4,5-tetrahydrodipicolinate + H2O (R10147, EC 4.3.3.7). Catalysed by 4-hydroxy-tetrahydrodipicolinate synthase: dapA (MADAR_404).
(2S,4S)-4-Hydroxy-2,3,4,5-tetrahydrodipicolinate => 2,3,4,5-Tetrahydrodipicolinate. 2,3,4,5-Tetrahydrodipicolinate + NAD+ + H2O <=> (2S,4S)-4-Hydroxy-2,3,4,5-tetrahydrodipicolinate + NADH + H+ (R04198, EC 1.17.1.8). Catalysed by 4-hydroxy-tetrahydrodipicolinate reductase: dapB (MADAR_272).
(2S,4S)-4-Hydroxy-2,3,4,5-tetrahydrodipicolinate => 2,3,4,5-Tetrahydrodipicolinate. 2,3,4,5-Tetrahydrodipicolinate + NADP+ + H2O <=> (2S,4S)-4-Hydroxy-2,3,4,5-tetrahydrodipicolinate + NADPH + H+ (R04199, EC 1.17.1.8). Catalysed by 4-hydroxy-tetrahydrodipicolinate reductase: dapB.

## Other genes on the map
asd (MADAR_318): aspartate-semialdehyde dehydrogenase [K00133; EC 1.2.1.11]
